AGORA2 Streptococcus pneumoniae INV200: NAD metabolism
Organism: Streptococcus pneumoniae INV200
11 reactions and 9 genes.

- ATP + NAD+ -> ADP + H+ + NADP+ in the cytosol. NAD Kinase (EC 2.7.1.23), encoded by SPNINV200_RS05930. Rhea 18632; KEGG R00104; MetaNetX MNXR101882.
- dTTP + NAD+ -> dTDP + H+ + NADP+ in the cytosol. NAD kinase (dTTP) (EC 2.7.1.23), encoded by SPNINV200_RS05930. MetaNetX MNXR94325.
- 2 H+ + 5-Phospho-alpha-D-ribose 1-diphosphate + quinolinate(2-) -> CO2 + Nicotinate D-ribonucleotide + Diphosphate in the cytosol. Nicotinate-Nucleotide Diphosphorylase (Carboxylating) (EC 2.4.2.19), encoded by 869216.3.2069.peg. Rhea 12736; KEGG R03348; MetaNetX MNXR101980.
- ATP + H+ + Nicotinate D-ribonucleotide -> Deamino-NAD+ + Diphosphate in the cytosol. Nicotinate-Nucleotide Adenylyltransferase (EC 2.7.7.1, 2.7.7.18), encoded by 869216.3.1784_4.peg. Rhea 22863; KEGG R03005; MetaNetX MNXR101978.
- ATP + Deamino-NAD+ + Ammonium -> AMP + H+ + NAD+ + Diphosphate in the cytosol. NAD synthase (nh3) (EC 6.3.1.5, 6.3.5.1), encoded by 869216.3.1437.peg. Rhea 21191; KEGG R00189; MetaNetX MNXR101897.
- 5,6-Dimethylbenzimidazole + Nicotinate D-ribonucleotide -> N1-(5-Phospho-alpha-D-ribosyl)-5,6-dimethylbenzimidazole + H+ + Nicotinate in the cytosol. Nicotinate-nucleotide dimethylbenzimidazole phosphoribosyltransferase (EC 2.4.2.21), no gene assigned. MetaNetX MNXR3837.
- H+ + Nicotinate + 5-Phospho-alpha-D-ribose 1-diphosphate -> Nicotinate D-ribonucleotide + Diphosphate in the cytosol. NAPRTase (EC 2.4.2.11), encoded by SPNINV200_RS06740. MetaNetX MNXR101910.
- H+ + Nicotinate + alpha-D-Ribose 1-phosphate <-> Nicotinate D-ribonucleoside + phosphate in the cytosol. nucleotide phosphatase (EC 2.4.2.1), encoded by SPNINV200_RS03905 or SPNINV200_RS03925. MetaNetX MNXR3856.
- Hydrogen peroxide + H+ + NADH -> 2 H2O + NAD+ in the cytosol. NADH peroxidase, encoded by SPNINV200_RS07000.
- phosphate + N-Ribosylnicotinamide <-> H+ + Nicotinamide + alpha-D-Ribose 1-phosphate in the cytosol. Purine-Nucleoside Phosphorylase (EC 2.4.2.-, 2.4.2.1), encoded by (SPNINV200_RS03925 or SPNINV200_RS03905) or SPNINV200_RS03905. KEGG R02294; MetaNetX MNXR103048.
- H2O + Nicotinamide -> Nicotinate + Ammonium in the cytosol. nicotinamidase (EC 3.5.1.19), encoded by SPNINV200_RS07560. MetaNetX MNXR83458.